One subsystem of AGORA2 Escherichia coli KTE15, a genome-scale metabolic model of Escherichia coli KTE15, version 2.01: 20 reactions and 30 genes.

reaction | equation | compartment | EC | gene rule | PMID
L-aspartate oxidase | L-aspartate + H2O + O2 → Hydrogen peroxide + Ammonium + Oxaloacetate | cytosol | 1.4.3.16 | WCU_RS12270 or WP_001094477.1 | -
L-aspartate oxidase | L-aspartate + Fumarate → H+ + Iminoaspartate + Succinate | cytosol | 1.4.3.16 | - | -
quinolinate synthase | Dihydroxyacetone phosphate + Iminoaspartate → 2 H2O + phosphate + quinolinate(2-) | cytosol | 4.1.99.- | 1169334.3.532.peg | -
Nicotinate-Nucleotide Diphosphorylase (Carboxylating) | 2 H+ + 5-Phospho-alpha-D-ribose 1-diphosphate + quinolinate(2-) → CO2 + Nicotinate D-ribonucleotide + Diphosphate | cytosol | 2.4.2.19 | 1169334.3.5020.peg | -
Nicotinate-Nucleotide Adenylyltransferase | ATP + H+ + Nicotinate D-ribonucleotide → Deamino-NAD+ + Diphosphate | cytosol | 2.7.7.1, 2.7.7.18 | 1169334.3.442_4.peg | -
NAD synthase (nh3) | ATP + Deamino-NAD+ + Ammonium → AMP + H+ + NAD+ + Diphosphate | cytosol | 6.3.1.5, 6.3.5.1 | 1169334.3.1601.peg | -
NAD Synthase (Glutamine-Hydrolysing) | ATP + Deamino-NAD+ + L-glutamine + H2O → AMP + L-glutamate + H+ + NAD+ + Diphosphate | cytosol | 6.3.5.1 | WP_000970090.1 | -
Nicotinate-nucleotide dimethylbenzimidazole phosphoribosyltransferase | 5,6-Dimethylbenzimidazole + Nicotinate D-ribonucleotide → N1-(5-Phospho-alpha-D-ribosyl)-5,6-dimethylbenzimidazole + H+ + Nicotinate | cytosol | 2.4.2.21 | WP_001166163.1 or WCU_RS15080 | -
NAPRTase | H+ + Nicotinate + 5-Phospho-alpha-D-ribose 1-diphosphate → Nicotinate D-ribonucleotide + Diphosphate | cytosol | 2.4.2.11 | WP_001298298.1 or WCU_RS20630 | -
Nicotinate D-Ribonucleotide Phosphohydrolase | H2O + Nicotinate D-ribonucleotide → Nicotinate D-ribonucleoside + phosphate | cytosol | 3.1.3.-, 3.1.3.5 | WCU_RS04410 or WCU_RS04415 or WCU_RS04400 or WCU_RS22930 | -
nucleotide phosphatase | H+ + Nicotinate + alpha-D-Ribose 1-phosphate ⇌ Nicotinate D-ribonucleoside + phosphate | cytosol | 2.4.2.1 | WCU_RS01100 or (WP_000224879.1 or WP_000283878.1) | -
L-aspartate oxidase | L-aspartate + O2 → Hydrogen peroxide + H+ + Iminoaspartate | cytosol | 1.4.3.16 | 1169334.3.2507.peg | -
NAD Kinase | ATP + NAD+ → ADP + H+ + NADP+ | cytosol | 2.7.1.23 | WCU_RS12055 | -
NAD kinase (dTTP) | dTTP + NAD+ → dTDP + H+ + NADP+ | cytosol | 2.7.1.23 | WCU_RS12055 | -
NADP phosphatase | H2O + NADP+ → NAD+ + phosphate | cytosol | 3.1.3.-, 3.1.3.1, 3.1.3.2 | WP_001350296.1 | -
nicotinamide-nucleotide adenylyltransferase | ATP + H+ + NMN → NAD+ + Diphosphate | cytosol | 2.7.7.1, 2.7.7.18 | WCU_RS01070 or WCU_RS21970 | -
NMN phosphatase | ADP + H+ + NMN → ATP + N-Ribosylnicotinamide | cytosol | 3.1.3.2 | WCU_RS01070 or WCU_RS00895 | -
Purine-Nucleoside Phosphorylase | phosphate + N-Ribosylnicotinamide ⇌ H+ + Nicotinamide + alpha-D-Ribose 1-phosphate | cytosol | 2.4.2.-, 2.4.2.1 | WCU_RS01100 or (WP_000224879.1 or WP_000283878.1) | -
nicotinamidase | H2O + Nicotinamide → Nicotinate + Ammonium | cytosol | 3.5.1.19 | WCU_RS16405 | -
NAD(P) transhydrogenase (B-specific) | NAD+ + NADPH ⇌ NADH + NADP+ | cytosol | 1.6.1.1 | (WCU_RS04285 or WP_001120806.1) or WCU_RS17215 or (WCU_RS17220 or WP_000014036.1) | -

Subsystem: NAD metabolism